Lahtvee2016 - Automatically generated model for S. cerevisiae - osmo400_1 (BioModels MODEL1511100012): Anaplerotic reactions
Organism: Saccharomyces cerevisiae
6 reactions.

1. Fructose-1,6-bisphosphatase, EC 3.1.3.11
   beta-D-fructofuranose 1,6-bisphosphate + H2O => beta-D-fructofuranose 6-phosphate + phosphate  (cytosol)

2. Isocitrate lyase, EC 4.1.3.1
   isocitrate => glyoxylate + succinate  (cytosol)

3. Malate synthase 2, glyoxysomal, EC 2.3.3.9
   acetyl-CoA + glyoxylate + H2O => CoA + malate  (cytosol)

4. Pyruvate carboxylase 1, EC 6.4.1.1
   ATP + pyruvate + CO2 + H2O => ADP + oxaloacetate + phosphate  (cytosol)

5. Phosphoenolpyruvate carboxykinase [ATP], EC 4.1.1.49
   ATP + oxaloacetate => ADP + phosphoenolpyruvate + CO2  (cytosol)

6. NAD-dependent malic enzyme, mitochondrial, EC 1.1.1.38
   NADP(+) + malate => NADPH + pyruvate + CO2  (mitochondria)